Anaplerotic Reactions in Achromobacter xylosoxidans
Subsystem of Achromobacter xylosoxidans GCA_029837755.1 (cristalzucsd/Achromobacter_xylosoxidans), a genome-scale metabolic model of Achromobacter xylosoxidans. It holds 8 reactions and 12 genes.
The model file names no subsystems; reactions are grouped by the subsystem or pathway that their identifiers have in BiGG, VMH, KEGG or MetaCyc, so a group may be only a fragment of its pathway.

- Inorganic triphosphate + H2O -> H+ + Phosphate + Diphosphate in the cytoplasm. Inorganic triphosphatase (EC 3.6.1.25), encoded by G_MDH0523077__46__1 [MDH0523077.1] or G_MDH0524276__46__1 [MDH0524276.1]. Rhea 14158, 14160; KEGG R00138; MetaNetX MNXR103069.
- Diphosphate + H2O -> H+ + 2 Phosphate in the cytoplasm. Inorganic diphosphatase (EC 3.6.1.1), encoded by G_MDH0520481__46__1 [MDH0520481.1]. Rhea 24577, 24576; KEGG R00004; MetaNetX MNXR100808.
- Isocitrate -> Glyoxylate + Succinate in the cytoplasm. Isocitrate lyase (EC 4.1.3.1), encoded by G_MDH0524558__46__1 [MDH0524558.1]. Rhea 13248, 13245; KEGG R00479; MetaNetX MNXR100789.
- Acetyl-CoA + Glyoxylate + H2O -> H+ + L-Malate + Coenzyme A in the cytoplasm. Malate synthase (EC 2.3.3.9), encoded by G_MDH0519164__46__1 [MDH0519164.1]. Rhea 18181, 18182; KEGG R00472; MetaNetX MNXR101347.
- Nicotinamide adenine dinucleotide + L-Malate -> Pyruvate + Nicotinamide adenine dinucleotide - reduced + CO2 in the cytoplasm. Malic enzyme (NAD) (EC 1.1.1.38, 1.1.1.39), encoded by G_MDH0523113__46__1 [MDH0523113.1] or G_MDH0521317__46__1 [MDH0521317.1]. Rhea 12655, 12654; KEGG R00214; MetaNetX MNXR101446.
- L-Malate + Nicotinamide adenine dinucleotide phosphate -> Nicotinamide adenine dinucleotide phosphate - reduced + Pyruvate + CO2 in the cytoplasm. Malic enzyme (NADP) (EC 1.1.1.40), encoded by G_MDH0523103__46__1 [MDH0523103.1] or G_MDH0522581__46__1 [MDH0522581.1] or G_MDH0522696__46__1 [MDH0522696.1]. Rhea 18255, 18256; KEGG R00216; MetaNetX MNXR101443.
- ATP + Oxaloacetate -> Phosphoenolpyruvate + ADP + CO2 in the cytoplasm. Phosphoenolpyruvate carboxykinase (EC 4.1.1.49), encoded by G_MDH0524760__46__1 [MDH0524760.1]. Rhea 18620, 18618; KEGG R00341; MetaNetX MNXR103099.
- Phosphoenolpyruvate + H2O + CO2 -> H+ + Phosphate + Oxaloacetate in the cytoplasm. Phosphoenolpyruvate carboxylase (EC 4.1.1.31), encoded by G_MDH0519335__46__1 [MDH0519335.1]. Rhea 23073, 23072; KEGG R00345; MetaNetX MNXR103096.

Genes: G_MDH0524760__46__1, G_MDH0523113__46__1, G_MDH0521317__46__1, G_MDH0519335__46__1, G_MDH0519164__46__1, G_MDH0523103__46__1, G_MDH0522581__46__1, G_MDH0522696__46__1, G_MDH0523077__46__1, G_MDH0524276__46__1, G_MDH0520481__46__1, G_MDH0524558__46__1